Reactions with no subsystem in Homo sapiens (part 4 of 33)
Subsystem of MCF7_ecModel_deletions_AcCoA (SysBioChalmers/EnzymeConstrained_humanModels), a genome-scale metabolic model of Homo sapiens. It holds 8118 reactions and 1753 genes.

reaction | equation | compartment | EC | gene rule | PMID
draw_prot_O75688 | 52.6421 prot_pool => prot_O75688 | extracellular | - | PPM1B | -
(No33) | pmet_HMR_9578 [cytosol] + 1.63399e-06 prot_O75688 [extracellular] => [protein] [cytosol] + Pi [cytosol] | several | - | PPM1B | -
draw_prot_O75694 | 155.198 prot_pool => prot_O75694 | extracellular | - | NUP155 | -
(No10) | pmet_HMR_7796 [cytosol] + 7.01459e-10 prot_O75694 [extracellular] => UTP [nucleus] | several | - | NUP155 | -
(reversible) (No10) | 7.01459e-10 prot_O75694 [extracellular] + pmet_HMR_7796_REV [nucleus] => UTP [cytosol] | several | - | NUP155 | -
draw_prot_O75716 | 34.6557 prot_pool => prot_O75716 | extracellular | - | STK16 | -
(No109) | pmet_HMR_9577 [cytosol] + 5.05051e-06 prot_O75716 [extracellular] => ADP [cytosol] + phosphoprotein [cytosol] | several | - | STK16 | -
draw_prot_O75795 | 61.0949 prot_pool => prot_O75795 | extracellular | - | UGT2B17 | -
(No2) | pmet_HMR_4766 [endoplasmic reticulum] + 1.93992e-07 prot_O75795 [extracellular] => bilirubin-bisglucuronoside [endoplasmic reticulum] + 2 UDP [endoplasmic reticulum] | several | - | UGT2B17 | -
(No2) | 1.93992e-07 prot_O75795 [extracellular] + pmet_HMR_7648 [endoplasmic reticulum] => estradiol-17beta 3-glucuronide [endoplasmic reticulum] + UDP [endoplasmic reticulum] | several | - | UGT2B17 | -
(No2) | 1.93992e-07 prot_O75795 [extracellular] + pmet_HMR_6668 [cytosol] => 4-oxo-9-cis-retinoyl-beta-glucuronide [cytosol] + UDP [cytosol] | several | - | UGT2B17 | -
(No2) | 1.93992e-07 prot_O75795 [extracellular] + pmet_HMR_6669 [endoplasmic reticulum] => 4-oxo-9-cis-retinoyl-beta-glucuronide [endoplasmic reticulum] + UDP [endoplasmic reticulum] | several | - | UGT2B17 | -
(No2) | 1.93992e-07 prot_O75795 [extracellular] + pmet_HMR_6490 [cytosol] => gamma-CEHC-glucuronide [cytosol] + UDP [cytosol] | several | - | UGT2B17 | -
(No2) | 1.93992e-07 prot_O75795 [extracellular] + pmet_HMR_6495 [cytosol] => alpha-CEHC-glucuronide [cytosol] + UDP [cytosol] | several | - | UGT2B17 | -
(reversible) (No2) | 1.93992e-07 prot_O75795 [extracellular] + pmet_HMR_6668_REV [cytosol] => 4-oxo-9-cis-retinoate [cytosol] + UDP-glucuronate [cytosol] | several | - | UGT2B17 | -
draw_prot_O75828 | 30.85 prot_pool => prot_O75828 | extracellular | - | CBR3 | -
(No3) | pmet_HMR_1100 [cytosol] + 1.12918e-06 prot_O75828 [extracellular] => 12-keto-LTB4 [cytosol] + H+ [cytosol] + NADH [cytosol] | several | - | CBR3 | -
(No3) | 1.55183e-06 prot_O75828 [extracellular] + pmet_HMR_1231 [cytosol] => 10,11-dihydro-LTB4 [cytosol] + NADP+ [cytosol] | several | - | CBR3 | -
(No3) | 1.14312e-06 prot_O75828 [extracellular] + pmet_HMR_1244 [cytosol] => 20-COOH-LTB4 [cytosol] + H+ [cytosol] + NADPH [cytosol] | several | - | CBR3 | -
(No3) | 1.14312e-06 prot_O75828 [extracellular] + pmet_HMR_1245 [mitochondria] => 20-COOH-LTB4 [mitochondria] + H+ [mitochondria] + NADPH [mitochondria] | several | - | CBR3 | -
(No3) | 1.14312e-06 prot_O75828 [extracellular] + pmet_HMR_1327 [cytosol] => H+ [cytosol] + NADPH [cytosol] + prostaglandin E2 [cytosol] | several | - | CBR3 | -
draw_prot_O75845 | 35.3004 prot_pool => prot_O75845 | extracellular | - | SC5D | -
draw_prot_O75874 | 46.6587 prot_pool => prot_O75874 | extracellular | - | IDH1 | -
(No1) | pmet_HMR_0710 [cytosol] + 4.76463e-06 prot_O75874 [extracellular] => AKG [cytosol] + CO2 [cytosol] + H+ [cytosol] + NADPH [cytosol] | several | - | IDH1 | -
(No1) | 4.76463e-06 prot_O75874 [extracellular] + pmet_HMR_3958 [mitochondria] => AKG [mitochondria] + CO2 [mitochondria] + H+ [mitochondria] + NADPH [mitochondria] | several | - | IDH1 | -
(No1) | 4.76463e-06 prot_O75874 [extracellular] + pmet_HMR_4111 [cytosol] => AKG [cytosol] + CO2 [cytosol] | several | - | IDH1 | -
(No1) | 4.76463e-06 prot_O75874 [extracellular] + pmet_HMR_4112 [mitochondria] => AKG [mitochondria] + CO2 [mitochondria] | several | - | IDH1 | -
(No1) | 4.76463e-06 prot_O75874 [extracellular] + pmet_HMR_4585 [cytosol] => isocitrate [cytosol] + NADP+ [cytosol] | several | - | IDH1 | -
(No1) | 4.76463e-06 prot_O75874 [extracellular] + pmet_HMR_4586 [mitochondria] => isocitrate [mitochondria] + NADP+ [mitochondria] | several | - | IDH1 | -
(No1) | 4.76463e-06 prot_O75874 [extracellular] + pmet_HMR_4588 [mitochondria] => isocitrate [mitochondria] + NAD+ [mitochondria] | several | - | IDH1 | -
(reversible) (No1) | 4.76463e-06 prot_O75874 [extracellular] + pmet_HMR_4585_REV [cytosol] => H+ [cytosol] + NADPH [cytosol] + oxalosuccinate [cytosol] | several | - | IDH1 | -
(reversible) (No1) | 4.76463e-06 prot_O75874 [extracellular] + pmet_HMR_4586_REV [mitochondria] => H+ [mitochondria] + NADPH [mitochondria] + oxalosuccinate [mitochondria] | several | - | IDH1 | -
(reversible) (No1) | 4.76463e-06 prot_O75874 [extracellular] + pmet_HMR_4588_REV [mitochondria] => H+ [mitochondria] + NADH [mitochondria] + oxalosuccinate [mitochondria] | several | - | IDH1 | -
draw_prot_O75907 | 55.278 prot_pool => prot_O75907 | extracellular | - | DGAT1 | -
(No2) | pmet_HMR_0605 [cytosol] + 0.031746 prot_O75907 [extracellular] => CoA [cytosol] + TAG-LD pool [cytosol] | several | - | DGAT1 | -
(No21) | 0.031746 prot_O75907 [extracellular] + pmet_HMR_0030 [cytosol] => activation-ppara [nucleus] | several | - | DGAT1 | -
draw_prot_O75911 | 33.5481 prot_pool => prot_O75911 | extracellular | - | DHRS3 | -
(No3) | pmet_HMR_6630 [cytosol] + 0.154321 prot_O75911 [extracellular] => H+ [cytosol] + NADPH [cytosol] + retinal [cytosol] | several | - | DHRS3 | -
(No3) | 0.154321 prot_O75911 [extracellular] + pmet_HMR_6632 [endoplasmic reticulum] => H+ [endoplasmic reticulum] + NADPH [endoplasmic reticulum] + retinal [endoplasmic reticulum] | several | - | DHRS3 | -
draw_prot_O75936 | 44.7144 prot_pool => prot_O75936 | extracellular | - | BBOX1 | -
draw_prot_O75947 | 18.491 prot_pool => prot_O75947 | extracellular | - | ATP5PD | -
(No117) | pmet_HMR_6916 [mitochondria] + 1.16713e-06 prot_O75947 [extracellular] => ATP [mitochondria] + 4 H+ [mitochondria] + H2O [mitochondria] | several | - | ATP5PD | -
draw_prot_O75962 | 346.897 prot_pool => prot_O75962 | extracellular | - | TRIO | -
(No17) | pmet_HMR_9577 [cytosol] + 1.73611 prot_O75962 [extracellular] => ADP [cytosol] + phosphoprotein [cytosol] | several | - | TRIO | -
draw_prot_O75964 | 11.4283 prot_pool => prot_O75964 | extracellular | - | ATP5MG | -
(No116) | pmet_HMR_6916 [mitochondria] + 1.16713e-06 prot_O75964 [extracellular] => ATP [mitochondria] + 4 H+ [mitochondria] + H2O [mitochondria] | several | - | ATP5MG | -
draw_prot_O76039 | 115.537 prot_pool => prot_O76039 | extracellular | - | CDKL5 | -
(No7) | pmet_HMR_9577 [cytosol] + 0.000992063 prot_O76039 [extracellular] => ADP [cytosol] + phosphoprotein [cytosol] | several | - | CDKL5 | -
draw_prot_O76062 | 46.4056 prot_pool => prot_O76062 | extracellular | - | TM7SF2 | -
(No2) | pmet_HMR_1484 [cytosol] + 0.00429 prot_O76062 [extracellular] => 14-demethyllanosterol [cytosol] + NADP+ [cytosol] | several | - | TM7SF2 | -
(No2) | 0.00429 prot_O76062 [extracellular] + pmet_HMR_1540 [cytosol] => 4,4-dimethyl-5alpha-cholesta-8-en-3-beta-ol [cytosol] + NADP+ [cytosol] | several | - | TM7SF2 | -
draw_prot_O76074 | 99.984 prot_pool => prot_O76074 | extracellular | - | PDE5A | -
(No6) | pmet_HMR_4014 [cytosol] + 6.31313e-08 prot_O76074 [extracellular] => AMP [cytosol] | several | - | PDE5A | -
(No6) | 0.000126263 prot_O76074 [extracellular] + pmet_HMR_4048 [cytosol] => GMP [cytosol] | several | - | PDE5A | -
draw_prot_O76083 | 68.4921 prot_pool => prot_O76083 | extracellular | - | PDE9A | -
(No9) | pmet_HMR_4014 [cytosol] + 6.31313e-08 prot_O76083 [extracellular] => AMP [cytosol] | several | - | PDE9A | -
(No9) | 0.000126263 prot_O76083 [extracellular] + pmet_HMR_4048 [cytosol] => GMP [cytosol] | several | - | PDE9A | -
draw_prot_O94761 | 133.077 prot_pool => prot_O94761 | extracellular | - | RECQL4 | -
(No103) | pmet_HMR_6916 [mitochondria] + 8.16993e-06 prot_O94761 [extracellular] => ATP [mitochondria] + 4 H+ [mitochondria] + H2O [mitochondria] | several | - | RECQL4 | -
draw_prot_O94762 | 108.858 prot_pool => prot_O94762 | extracellular | - | RECQL5 | -
(No44) | pmet_HMR_6916 [mitochondria] + 8.16993e-06 prot_O94762 [extracellular] => ATP [mitochondria] + 4 H+ [mitochondria] + H2O [mitochondria] | several | - | RECQL5 | -
draw_prot_O94768 | 42.3437 prot_pool => prot_O94768 | extracellular | - | STK17B | -
(No48) | pmet_HMR_9577 [cytosol] + 1.73611 prot_O94768 [extracellular] => ADP [cytosol] + phosphoprotein [cytosol] | several | - | STK17B | -
draw_prot_O94788 | 56.7233 prot_pool => prot_O94788 | extracellular | - | ALDH1A2 | -
draw_prot_O94804 | 112.134 prot_pool => prot_O94804 | extracellular | - | STK10 | -
(No40) | pmet_HMR_9577 [cytosol] + 1.73611 prot_O94804 [extracellular] => ADP [cytosol] + phosphoprotein [cytosol] | several | - | STK10 | -
draw_prot_O94806 | 100.47 prot_pool => prot_O94806 | extracellular | - | PRKD3 | -
(No112) | pmet_HMR_9577 [cytosol] + 2.80584e-05 prot_O94806 [extracellular] => ADP [cytosol] + phosphoprotein [cytosol] | several | - | PRKD3 | -
draw_prot_O94808 | 76.9298 prot_pool => prot_O94808 | extracellular | - | GFPT2 | -
(No1) | pmet_HMR_4300 [cytosol] + 7.82473e-06 prot_O94808 [extracellular] => glucosamine-6-phosphate [cytosol] + glutamate [cytosol] | several | - | GFPT2 | -
draw_prot_O94925 | 73.4605 prot_pool => prot_O94925 | extracellular | - | GLS | -
draw_prot_O95139 | 15.489 prot_pool => prot_O95139 | extracellular | - | NDUFB6 | -
(No25) | pmet_HMR_6921 [mitochondria] + 2.37417e-07 prot_O95139 [extracellular] => 4 H+ [cytosol] + NAD+ [mitochondria] + ubiquinol [mitochondria] | several | - | NDUFB6 | -
draw_prot_O95167 | 9.27878 prot_pool => prot_O95167 | extracellular | - | NDUFA3 | -
(No29) | pmet_HMR_6921 [mitochondria] + 2.37417e-07 prot_O95167 [extracellular] => 4 H+ [cytosol] + NAD+ [mitochondria] + ubiquinol [mitochondria] | several | - | NDUFA3 | -
draw_prot_O95168 | 15.2085 prot_pool => prot_O95168 | extracellular | - | NDUFB4 | -
(No3) | pmet_HMR_6921 [mitochondria] + 2.37417e-07 prot_O95168 [extracellular] => 4 H+ [cytosol] + NAD+ [mitochondria] + ubiquinol [mitochondria] | several | - | NDUFB4 | -
draw_prot_O95169 | 21.7656 prot_pool => prot_O95169 | extracellular | - | NDUFB8 | -
(No26) | pmet_HMR_6921 [mitochondria] + 2.37417e-07 prot_O95169 [extracellular] => 4 H+ [cytosol] + NAD+ [mitochondria] + ubiquinol [mitochondria] | several | - | NDUFB8 | -
draw_prot_O95178 | 12.0583 prot_pool => prot_O95178 | extracellular | - | NDUFB2 | -
(No4) | pmet_HMR_6921 [mitochondria] + 2.37417e-07 prot_O95178 [extracellular] => 4 H+ [cytosol] + NAD+ [mitochondria] + ubiquinol [mitochondria] | several | - | NDUFB2 | -
draw_prot_O95278 | 37.1572 prot_pool => prot_O95278 | extracellular | - | EPM2A | -
(No21) | pmet_HMR_7618 [cytosol] + 2.86074e-07 prot_O95278 [extracellular] => L-tyrosine [cytosol] + Pi [cytosol] | several | - | EPM2A | -
(No19) | 2.86074e-07 prot_O95278 [extracellular] + pmet_HMR_9578 [cytosol] => [protein] [cytosol] + Pi [cytosol] | several | - | EPM2A | -
draw_prot_O95299 | 40.7502 prot_pool => prot_O95299 | extracellular | - | NDUFA10 | -
(No15) | pmet_HMR_6921 [mitochondria] + 2.37417e-07 prot_O95299 [extracellular] => 4 H+ [cytosol] + NAD+ [mitochondria] + ubiquinol [mitochondria] | several | - | NDUFA10 | -
draw_prot_O95336 | 27.5467 prot_pool => prot_O95336 | extracellular | - | PGLS | -
(No2) | pmet_HMR_4625 [cytosol] + 1.81808e-07 prot_O95336 [extracellular] => 6-phospho-D-gluconate [cytosol] | several | - | PGLS | -
(No2) | 1.81808e-07 prot_O95336 [extracellular] + pmet_HMR_8653 [endoplasmic reticulum] => glucose-6-phosphate [endoplasmic reticulum] + NAD+ [endoplasmic reticulum] | several | - | PGLS | -
(reversible) (No2) | 1.81808e-07 prot_O95336 [extracellular] + pmet_HMR_8653_REV [endoplasmic reticulum] => glucono-1,5-lactone-6-phosphate [endoplasmic reticulum] + H+ [endoplasmic reticulum] + NADH [endoplasmic reticulum] | several | - | PGLS | -
draw_prot_O95340 | 69.5001 prot_pool => prot_O95340 | extracellular | - | PAPSS2 | -
(No2) | pmet_HMR_4185 [cytosol] + 6.31313e-05 prot_O95340 [extracellular] => adenylyl sulfate [cytosol] + PPi [cytosol] | several | - | PAPSS2 | -
(No2) | 6.31313e-05 prot_O95340 [extracellular] + pmet_HMR_4186 [cytosol] => ADP [cytosol] + PAPS [cytosol] | several | - | PAPSS2 | -
draw_prot_O95363 | 52.356 prot_pool => prot_O95363 | extracellular | - | FARS2 | -
(No2) | pmet_HMR_5145 [cytosol] + 9.57854e-05 prot_O95363 [extracellular] => AMP [cytosol] + L-phenylalanyl-tRNA(phe) [cytosol] + PPi [cytosol] | several | - | FARS2 | -
draw_prot_O95372 | 24.7368 prot_pool => prot_O95372 | extracellular | - | LYPLA2 | -
(No1) | pmet_HMR_0645 [cytosol] + 1.59642e-07 prot_O95372 [extracellular] => fatty acid-LD-PE pool [cytosol] + sn-glycerol-3-PE [cytosol] | several | - | LYPLA2 | -
draw_prot_O95382 | 142.595 prot_pool => prot_O95382 | extracellular | - | MAP3K6 | -
(No172) | pmet_HMR_9577 [cytosol] + 0.00106838 prot_O95382 [extracellular] => ADP [cytosol] + phosphoprotein [cytosol] | several | - | MAP3K6 | -
draw_prot_O95394 | 59.8513 prot_pool => prot_O95394 | extracellular | - | PGM3 | -
draw_prot_O95470 | 63.5232 prot_pool => prot_O95470 | extracellular | - | SGPL1 | -
draw_prot_O95479 | 88.8921 prot_pool => prot_O95479 | extracellular | - | H6PD | -
(No1) | pmet_HMR_4625 [cytosol] + 1.81808e-07 prot_O95479 [extracellular] => 6-phospho-D-gluconate [cytosol] | several | - | H6PD | -
(No1) | 1.81808e-07 prot_O95479 [extracellular] + pmet_HMR_8653 [endoplasmic reticulum] => glucose-6-phosphate [endoplasmic reticulum] + NAD+ [endoplasmic reticulum] | several | - | H6PD | -
(reversible) (No1) | 5.33163e-10 prot_O95479 [extracellular] + pmet_HMR_8653_REV [endoplasmic reticulum] => glucono-1,5-lactone-6-phosphate [endoplasmic reticulum] + H+ [endoplasmic reticulum] + NADH [endoplasmic reticulum] | several | - | H6PD | -
draw_prot_O95544 | 49.2278 prot_pool => prot_O95544 | extracellular | - | NADK | -
(No1) | pmet_HMR_4269 [cytosol] + 0.000103648 prot_O95544 [extracellular] => ADP [cytosol] + NADP+ [cytosol] | several | - | NADK | -
draw_prot_O95573 | 80.4192 prot_pool => prot_O95573 | extracellular | - | ACSL3 | -
(No1) | pmet_HMR_0188 [cytosol] + 0.000231481 prot_O95573 [extracellular] => ATP [cytosol] + CoA [cytosol] + lauric acid [cytosol] | several | - | ACSL3 | -
(No1) | 0.000231481 prot_O95573 [extracellular] + pmet_HMR_0192 [cytosol] => ATP [cytosol] + CoA [cytosol] + tridecylic acid [cytosol] | several | - | ACSL3 | -
(No1) | 0.000231481 prot_O95573 [extracellular] + pmet_HMR_0196 [cytosol] => ATP [cytosol] + CoA [cytosol] + myristic acid [cytosol] | several | - | ACSL3 | -
(No1) | 0.00957854 prot_O95573 [extracellular] + pmet_HMR_0200 [cytosol] => (9E)-tetradecenoyl-CoA [cytosol] + AMP [cytosol] + PPi [cytosol] | several | - | ACSL3 | -
(No1) | 0.00957854 prot_O95573 [extracellular] + pmet_HMR_0204 [cytosol] => (7Z)-tetradecenoyl-CoA [cytosol] + AMP [cytosol] + PPi [cytosol] | several | - | ACSL3 | -
(No1) | 0.000231481 prot_O95573 [extracellular] + pmet_HMR_0209 [cytosol] => ATP [cytosol] + CoA [cytosol] + physeteric acid [cytosol] | several | - | ACSL3 | -
(No1) | 0.000231481 prot_O95573 [extracellular] + pmet_HMR_0213 [cytosol] => ATP [cytosol] + CoA [cytosol] + pentadecylic acid [cytosol] | several | - | ACSL3 | -
(No1) | 0.000231481 prot_O95573 [extracellular] + pmet_HMR_0217 [cytosol] => ATP [cytosol] + CoA [cytosol] + palmitate [cytosol] | several | - | ACSL3 | -
(No1) | 0.000231481 prot_O95573 [extracellular] + pmet_HMR_0226 [cytosol] => ATP [cytosol] + CoA [cytosol] + palmitolate [cytosol] | several | - | ACSL3 | -
(No1) | 0.000231481 prot_O95573 [extracellular] + pmet_HMR_0233 [cytosol] => 7-palmitoleic acid [cytosol] + ATP [cytosol] + CoA [cytosol] | several | - | ACSL3 | -
(No1) | 0.000231481 prot_O95573 [extracellular] + pmet_HMR_0237 [cytosol] => ATP [cytosol] + CoA [cytosol] + margaric acid [cytosol] | several | - | ACSL3 | -
(No1) | 0.00957854 prot_O95573 [extracellular] + pmet_HMR_0241 [cytosol] => (10Z)-heptadecenoyl-CoA [cytosol] + AMP [cytosol] + PPi [cytosol] | several | - | ACSL3 | -
(No1) | 0.000231481 prot_O95573 [extracellular] + pmet_HMR_0245 [cytosol] => 9-heptadecylenic acid [cytosol] + ATP [cytosol] + CoA [cytosol] | several | - | ACSL3 | -
(No2) | 0.000231481 prot_O95573 [extracellular] + pmet_HMR_0249 [cytosol] => ATP [cytosol] + CoA [cytosol] + stearate [cytosol] | several | - | ACSL3 | -
(No1) | 0.00957854 prot_O95573 [extracellular] + pmet_HMR_0255 [cytosol] => (13Z)-octadecenoyl-CoA [cytosol] + AMP [cytosol] + PPi [cytosol] | several | - | ACSL3 | -
(No1) | 0.000231481 prot_O95573 [extracellular] + pmet_HMR_0259 [cytosol] => ATP [cytosol] + cis-vaccenic acid [cytosol] + CoA [cytosol] | several | - | ACSL3 | -
(No1) | 0.00957854 prot_O95573 [extracellular] + pmet_HMR_0263 [cytosol] => AMP [cytosol] + oleoyl-CoA [cytosol] + PPi [cytosol] | several | - | ACSL3 | -
(No1) | 0.000231481 prot_O95573 [extracellular] + pmet_HMR_0267 [cytosol] => ATP [cytosol] + CoA [cytosol] + elaidate [cytosol] | several | - | ACSL3 | -
(No1) | 0.000231481 prot_O95573 [extracellular] + pmet_HMR_0271 [cytosol] => (7Z)-octadecenoic acid [cytosol] + ATP [cytosol] + CoA [cytosol] | several | - | ACSL3 | -
(No1) | 0.00957854 prot_O95573 [extracellular] + pmet_HMR_0275 [cytosol] => (6Z,9Z)-octadecadienoyl-CoA [cytosol] + AMP [cytosol] + PPi [cytosol] | several | - | ACSL3 | -
(No1) | 0.000231481 prot_O95573 [extracellular] + pmet_HMR_0279 [cytosol] => ATP [cytosol] + CoA [cytosol] + nonadecylic acid [cytosol] | several | - | ACSL3 | -
(No1) | 0.000231481 prot_O95573 [extracellular] + pmet_HMR_0283 [cytosol] => ATP [cytosol] + CoA [cytosol] + eicosanoate [cytosol] | several | - | ACSL3 | -
(No1) | 0.00957854 prot_O95573 [extracellular] + pmet_HMR_0289 [cytosol] => (13Z)-eicosenoyl-CoA [cytosol] + AMP [cytosol] + PPi [cytosol] | several | - | ACSL3 | -
(No1) | 0.000231481 prot_O95573 [extracellular] + pmet_HMR_0293 [cytosol] => ATP [cytosol] + cis-gondoic acid [cytosol] + CoA [cytosol] | several | - | ACSL3 | -
(No1) | 0.00957854 prot_O95573 [extracellular] + pmet_HMR_0297 [cytosol] => 9-eicosenoyl-CoA [cytosol] + AMP [cytosol] + PPi [cytosol] | several | - | ACSL3 | -
(No1) | 0.000231481 prot_O95573 [extracellular] + pmet_HMR_0301 [cytosol] => 8,11-eicosadienoic acid [cytosol] + ATP [cytosol] + CoA [cytosol] | several | - | ACSL3 | -
(No1) | 0.000231481 prot_O95573 [extracellular] + pmet_HMR_0305 [cytosol] => ATP [cytosol] + CoA [cytosol] + mead acid [cytosol] | several | - | ACSL3 | -
(No1) | 0.000231481 prot_O95573 [extracellular] + pmet_HMR_0309 [cytosol] => ATP [cytosol] + CoA [cytosol] + henicosanoic acid [cytosol] | several | - | ACSL3 | -
(No1) | 0.000231481 prot_O95573 [extracellular] + pmet_HMR_0313 [cytosol] => ATP [cytosol] + behenic acid [cytosol] + CoA [cytosol] | several | - | ACSL3 | -
(No1) | 0.000231481 prot_O95573 [extracellular] + pmet_HMR_0319 [cytosol] => ATP [cytosol] + cis-erucic acid [cytosol] + CoA [cytosol] | several | - | ACSL3 | -
(No1) | 0.000231481 prot_O95573 [extracellular] + pmet_HMR_0323 [cytosol] => ATP [cytosol] + cis-cetoleic acid [cytosol] + CoA [cytosol] | several | - | ACSL3 | -
(No1) | 0.000231481 prot_O95573 [extracellular] + pmet_HMR_0327 [cytosol] => ATP [cytosol] + CoA [cytosol] + tricosanoic acid [cytosol] | several | - | ACSL3 | -
(No1) | 0.000231481 prot_O95573 [extracellular] + pmet_HMR_0331 [cytosol] => ATP [cytosol] + CoA [cytosol] + lignocerate [cytosol] | several | - | ACSL3 | -
(No1) | 0.000231481 prot_O95573 [extracellular] + pmet_HMR_0337 [cytosol] => ATP [cytosol] + CoA [cytosol] + nervonic acid [cytosol] | several | - | ACSL3 | -
(No1) | 0.000231481 prot_O95573 [extracellular] + pmet_HMR_0341 [cytosol] => ATP [cytosol] + cerotic acid [cytosol] + CoA [cytosol] | several | - | ACSL3 | -
(No1) | 0.000231481 prot_O95573 [extracellular] + pmet_HMR_0345 [cytosol] => ATP [cytosol] + CoA [cytosol] + ximenic acid [cytosol] | several | - | ACSL3 | -
(No1) | 0.000231481 prot_O95573 [extracellular] + pmet_HMR_0349 [cytosol] => ATP [cytosol] + CoA [cytosol] + linolenate [cytosol] | several | - | ACSL3 | -
(No1) | 0.000231481 prot_O95573 [extracellular] + pmet_HMR_0353 [cytosol] => ATP [cytosol] + CoA [cytosol] + stearidonic acid [cytosol] | several | - | ACSL3 | -
(No1) | 0.000231481 prot_O95573 [extracellular] + pmet_HMR_0357 [cytosol] => ATP [cytosol] + CoA [cytosol] + omega-3-arachidonic acid [cytosol] | several | - | ACSL3 | -
(No1) | 0.000231481 prot_O95573 [extracellular] + pmet_HMR_0361 [cytosol] => ATP [cytosol] + CoA [cytosol] + EPA [cytosol] | several | - | ACSL3 | -
(No1) | 0.000231481 prot_O95573 [extracellular] + pmet_HMR_0365 [cytosol] => ATP [cytosol] + CoA [cytosol] + DPA [cytosol] | several | - | ACSL3 | -
(No1) | 0.00957854 prot_O95573 [extracellular] + pmet_HMR_0369 [cytosol] => (9Z,12Z,15Z,18Z,21Z)-tetracosapentaenoyl-CoA [cytosol] + AMP [cytosol] + PPi [cytosol] | several | - | ACSL3 | -
(No1) | 0.00957854 prot_O95573 [extracellular] + pmet_HMR_0373 [cytosol] => (6Z,9Z,12Z,15Z,18Z,21Z)-tetracosahexaenoyl-CoA [cytosol] + AMP [cytosol] + PPi [cytosol] | several | - | ACSL3 | -
(No1) | 0.000231481 prot_O95573 [extracellular] + pmet_HMR_0377 [cytosol] => ATP [cytosol] + CoA [cytosol] + DHA [cytosol] | several | - | ACSL3 | -
(No1) | 0.00957854 prot_O95573 [extracellular] + pmet_HMR_0381 [cytosol] => (11Z,14Z,17Z)-eicosatrienoyl-CoA [cytosol] + AMP [cytosol] + PPi [cytosol] | several | - | ACSL3 | -
(No1) | 0.00957854 prot_O95573 [extracellular] + pmet_HMR_0385 [cytosol] => 13,16,19-docosatrienoyl-CoA [cytosol] + AMP [cytosol] + PPi [cytosol] | several | - | ACSL3 | -
(No1) | 0.00957854 prot_O95573 [extracellular] + pmet_HMR_0389 [cytosol] => 10,13,16,19-docosatetraenoyl-CoA [cytosol] + AMP [cytosol] + PPi [cytosol] | several | - | ACSL3 | -
(No1) | 0.00957854 prot_O95573 [extracellular] + pmet_HMR_0393 [cytosol] => 12,15,18,21-tetracosatetraenoyl-CoA [cytosol] + AMP [cytosol] + PPi [cytosol] | several | - | ACSL3 | -
(No1) | 0.000231481 prot_O95573 [extracellular] + pmet_HMR_0397 [cytosol] => ATP [cytosol] + CoA [cytosol] + linoleate [cytosol] | several | - | ACSL3 | -
(No1) | 0.000231481 prot_O95573 [extracellular] + pmet_HMR_0401 [cytosol] => ATP [cytosol] + CoA [cytosol] + gamma-linolenate [cytosol] | several | - | ACSL3 | -
draw_prot_O95602 | 194.809 prot_pool => prot_O95602 | extracellular | - | POLR1A | -
(No7) | pmet_HMR_7161 [cytosol] + 9.27644e-07 prot_O95602 [extracellular] => PPi [cytosol] + RNA [cytosol] | several | - | POLR1A | -
draw_prot_O95622 | 138.907 prot_pool => prot_O95622 | extracellular | - | ADCY5 | -
(No5) | pmet_HMR_4000 [cytosol] + 8.16993e-06 prot_O95622 [extracellular] => cAMP [cytosol] + PPi [cytosol] | several | - | ADCY5 | -
(No5) | 8.16993e-06 prot_O95622 [extracellular] + pmet_HMR_4022 [cytosol] => cGMP [cytosol] + PPi [cytosol] | several | - | ADCY5 | -
draw_prot_O95674 | 51.4174 prot_pool => prot_O95674 | extracellular | - | CDS2 | -
(No1) | pmet_HMR_0581 [mitochondria] + 3.1141e-05 prot_O95674 [extracellular] => CDP-diacylglycerol-CL pool [mitochondria] + PPi [mitochondria] | several | - | CDS2 | -
(No1) | 3.47222e-05 prot_O95674 [extracellular] + pmet_HMR_0607 [cytosol] => CTP [cytosol] + phosphatidate-LD-PI pool [cytosol] | several | - | CDS2 | -
(reversible) (No1) | 3.1141e-05 prot_O95674 [extracellular] + pmet_HMR_0607_REV [cytosol] => CDP-diacylglycerol-LD-PI pool [cytosol] + PPi [cytosol] | several | - | CDS2 | -
draw_prot_O95747 | 58.0217 prot_pool => prot_O95747 | extracellular | - | OXSR1 | -
(No241) | pmet_HMR_9577 [cytosol] + 1.73611 prot_O95747 [extracellular] => ADP [cytosol] + phosphoprotein [cytosol] | several | - | OXSR1 | -
draw_prot_O95749 | 34.8704 prot_pool => prot_O95749 | extracellular | - | GGPS1 | -
(No1) | pmet_HMR_1457 [cytosol] + 2.89352e-08 prot_O95749 [extracellular] => geranyl-PP [cytosol] + PPi [cytosol] | several | - | GGPS1 | -
(No1) | 2.89352e-08 prot_O95749 [extracellular] + pmet_HMR_1460 [cytosol] => farnesyl-PP [cytosol] + PPi [cytosol] | several | - | GGPS1 | -
draw_prot_O95819 | 142.1 prot_pool => prot_O95819 | extracellular | - | MAP4K4 | -
(No35) | pmet_HMR_9577 [cytosol] + 1.73611 prot_O95819 [extracellular] => ADP [cytosol] + phosphoprotein [cytosol] | several | - | MAP4K4 | -
draw_prot_O95822 | 55.0029 prot_pool => prot_O95822 | extracellular | - | MLYCD | -
draw_prot_O95835 | 126.869 prot_pool => prot_O95835 | extracellular | - | LATS1 | -
(No136) | pmet_HMR_9577 [cytosol] + 1.73611 prot_O95835 [extracellular] => ADP [cytosol] + phosphoprotein [cytosol] | several | - | LATS1 | -
draw_prot_O95848 | 24.1181 prot_pool => prot_O95848 | extracellular | - | NUDT14 | -
(No1) | pmet_HMR_4127 [cytosol] + 2.86369e-06 prot_O95848 [extracellular] => glucose-1-phosphate [cytosol] + UMP [cytosol] | several | - | NUDT14 | -
draw_prot_O95861 | 33.392 prot_pool => prot_O95861 | extracellular | - | BPNT1 | -
(No2) | pmet_HMR_4084 [cytosol] + 2.52525e-05 prot_O95861 [extracellular] => AMP [cytosol] + Pi [cytosol] | several | - | BPNT1 | -
(No2) | 2.52525e-05 prot_O95861 [extracellular] + pmet_HMR_4187 [cytosol] => adenylyl sulfate [cytosol] + Pi [cytosol] | several | - | BPNT1 | -
draw_prot_O95864 | 52.2587 prot_pool => prot_O95864 | extracellular | - | FADS2 | -
(No1) | pmet_HMR_2359 [cytosol] + 0.00734085 prot_O95864 [extracellular] => (6Z,9Z)-octadecadienoyl-CoA [cytosol] + 2 H2O [cytosol] + NADP+ [cytosol] | several | - | FADS2 | -
(No1) | 0.00734085 prot_O95864 [extracellular] + pmet_HMR_2365 [cytosol] => (5Z,8Z,11Z)-eicosatrienoyl-CoA [cytosol] + 2 H2O [cytosol] + NADP+ [cytosol] | several | - | FADS2 | -
(No1) | 0.00734085 prot_O95864 [extracellular] + pmet_HMR_2472 [cytosol] => (6Z,9Z,12Z,15Z)-octadecatetraenoyl-CoA [cytosol] + 2 H2O [cytosol] + NADP+ [cytosol] | several | - | FADS2 | -
(No1) | 0.00734085 prot_O95864 [extracellular] + pmet_HMR_2484 [cytosol] => (5Z,8Z,11Z,14Z,17Z)-eicosapentaenoyl-CoA [cytosol] + 2 H2O [cytosol] + NADP+ [cytosol] | several | - | FADS2 | -
(No1) | 0.00734085 prot_O95864 [extracellular] + pmet_HMR_2505 [cytosol] => (6Z,9Z,12Z,15Z,18Z,21Z)-tetracosahexaenoyl-CoA [cytosol] + 2 H2O [cytosol] + NAD+ [cytosol] | several | - | FADS2 | -
(No1) | 0.00734085 prot_O95864 [extracellular] + pmet_HMR_2368 [cytosol] => gamma-linolenoyl-CoA [cytosol] + 2 H2O [cytosol] + NADP+ [cytosol] | several | - | FADS2 | -
(No1) | 0.00734085 prot_O95864 [extracellular] + pmet_HMR_2380 [cytosol] => arachidonyl-CoA [cytosol] + 2 H2O [cytosol] + NADP+ [cytosol] | several | - | FADS2 | -
(No9) | 0.00734085 prot_O95864 [extracellular] + pmet_HMR_0030 [cytosol] => activation-ppara [nucleus] | several | - | FADS2 | -
draw_prot_O95954 | 58.9261 prot_pool => prot_O95954 | extracellular | - | FTCD | -
draw_prot_O95998 | 21.0991 prot_pool => prot_O95998 | extracellular | - | IL18BP | -
(No5) | pmet_HMR_4014 [cytosol] + 4.14594e-05 prot_O95998 [extracellular] => AMP [cytosol] | several | - | IL18BP | -
(No5) | 0.000126263 prot_O95998 [extracellular] + pmet_HMR_4048 [cytosol] => GMP [cytosol] | several | - | IL18BP | -
draw_prot_O96000 | 20.7765 prot_pool => prot_O96000 | extracellular | - | NDUFB10 | -
(No18) | pmet_HMR_6921 [mitochondria] + 2.37417e-07 prot_O96000 [extracellular] => 4 H+ [cytosol] + NAD+ [mitochondria] + ubiquinol [mitochondria] | several | - | NDUFB10 | -
draw_prot_O96013 | 64.0718 prot_pool => prot_O96013 | extracellular | - | PAK4 | -
(No134) | pmet_HMR_9577 [cytosol] + 1.73611 prot_O96013 [extracellular] => ADP [cytosol] + phosphoprotein [cytosol] | several | - | PAK4 | -
draw_prot_O96017 | 60.9142 prot_pool => prot_O96017 | extracellular | - | CHEK2 | -
(No261) | pmet_HMR_9577 [cytosol] + 1.73611 prot_O96017 [extracellular] => ADP [cytosol] + phosphoprotein [cytosol] | several | - | CHEK2 | -
draw_prot_O96024 | 41.5366 prot_pool => prot_O96024 | extracellular | - | B3GALT4 | -
draw_prot_O96028 | 152.257 prot_pool => prot_O96028 | extracellular | - | NSD2 | -
(No6) | pmet_HMR_6975 [cytosol] + 0.0455373 prot_O96028 [extracellular] => N6-methyl-L-lysine [cytosol] + SAH [cytosol] | several | - | NSD2 | -
(No6) | 0.0455373 prot_O96028 [extracellular] + pmet_HMR_6976 [cytosol] => N6,N6-dimethyl-L-lysine [cytosol] + SAH [cytosol] | several | - | NSD2 | -
(No6) | 0.0455373 prot_O96028 [extracellular] + pmet_HMR_6977 [cytosol] => N6,N6,N6-trimethyl-L-lysine [cytosol] + SAH [cytosol] | several | - | NSD2 | -
draw_prot_P00156 | 42.7173 prot_pool => prot_P00156 | extracellular | - | MT-CYB | -
(No10) | pmet_HMR_6918 [mitochondria] + 1.98413e-06 prot_P00156 [extracellular] => 2 ferrocytochrome C [mitochondria] + 4 H+ [cytosol] + ubiquinone [mitochondria] | several | - | MT-CYB | -
draw_prot_P00338 | 36.6884 prot_pool => prot_P00338 | extracellular | - | LDHA | -
draw_prot_P00367 | 61.3973 prot_pool => prot_P00367 | extracellular | - | GLUD1 | -
(No1) | pmet_HMR_3802 [mitochondria] + 2.13675e-06 prot_P00367 [extracellular] => glutamate [mitochondria] + H2O [mitochondria] + NAD+ [mitochondria] | several | - | GLUD1 | -
(No1) | 7.16846e-07 prot_P00367 [extracellular] + pmet_HMR_3804 [mitochondria] => glutamate [mitochondria] + H2O [mitochondria] + NADP+ [mitochondria] | several | - | GLUD1 | -
(reversible) (No1) | 3.34672e-06 prot_P00367 [extracellular] + pmet_HMR_3802_REV [mitochondria] => AKG [mitochondria] + H+ [mitochondria] + NADH [mitochondria] + NH3 [mitochondria] | several | - | GLUD1 | -
(reversible) (No1) | 6.9514e-07 prot_P00367 [extracellular] + pmet_HMR_3804_REV [mitochondria] => AKG [mitochondria] + H+ [mitochondria] + NADPH [mitochondria] + NH3 [mitochondria] | several | - | GLUD1 | -
draw_prot_P00374 | 21.4525 prot_pool => prot_P00374 | extracellular | - | DHFR | -
(No2) | pmet_HMR_4332 [cytosol] + 5.44662e-06 prot_P00374 [extracellular] => NAD+ [cytosol] + THF [cytosol] | several | - | DHFR | -
(No2) | 5.44662e-06 prot_P00374 [extracellular] + pmet_HMR_4333 [cytosol] => NADP+ [cytosol] + THF [cytosol] | several | - | DHFR | -
(No2) | 5.44662e-06 prot_P00374 [extracellular] + pmet_HMR_4335 [mitochondria] => NADP+ [mitochondria] + THF [mitochondria] | several | - | DHFR | -
(No2) | 0.000257202 prot_P00374 [extracellular] + pmet_HMR_4654 [cytosol] => dihydrofolate [cytosol] + NAD+ [cytosol] | several | - | DHFR | -
(No2) | 5.44662e-06 prot_P00374 [extracellular] + pmet_HMR_4655 [cytosol] => dihydrofolate [cytosol] + NADP+ [cytosol] | several | - | DHFR | -
(No2) | 5.44662e-06 prot_P00374 [extracellular] + pmet_HMR_4656 [mitochondria] => dihydrofolate [mitochondria] + NADP+ [mitochondria] | several | - | DHFR | -
(reversible) (No2) | 5.44662e-06 prot_P00374 [extracellular] + pmet_HMR_4332_REV [cytosol] => dihydrofolate [cytosol] + H+ [cytosol] + NADH [cytosol] | several | - | DHFR | -
(reversible) (No2) | 5.44662e-06 prot_P00374 [extracellular] + pmet_HMR_4333_REV [cytosol] => dihydrofolate [cytosol] + H+ [cytosol] + NADPH [cytosol] | several | - | DHFR | -
(reversible) (No2) | 5.44662e-06 prot_P00374 [extracellular] + pmet_HMR_4335_REV [mitochondria] => dihydrofolate [mitochondria] + H+ [mitochondria] + NADPH [mitochondria] | several | - | DHFR | -
(reversible) (No2) | 5.44662e-06 prot_P00374 [extracellular] + pmet_HMR_4654_REV [cytosol] => folate [cytosol] + H+ [cytosol] + NADH [cytosol] | several | - | DHFR | -
(reversible) (No2) | 5.44662e-06 prot_P00374 [extracellular] + pmet_HMR_4655_REV [cytosol] => folate [cytosol] + H+ [cytosol] + NADPH [cytosol] | several | - | DHFR | -
draw_prot_P00390 | 56.2565 prot_pool => prot_P00390 | extracellular | - | GSR | -
draw_prot_P00395 | 57.0409 prot_pool => prot_P00395 | extracellular | - | MT-CO1 | -
(No14) | pmet_HMR_6914 [mitochondria] + 9.25926e-05 prot_P00395 [extracellular] => 4 ferricytochrome C [mitochondria] + 4 H+ [cytosol] + 2 H2O [mitochondria] | several | - | MT-CO1 | -
draw_prot_P00403 | 25.5648 prot_pool => prot_P00403 | extracellular | - | MT-CO2 | -
(No13) | pmet_HMR_6914 [mitochondria] + 9.25926e-05 prot_P00403 [extracellular] => 4 ferricytochrome C [mitochondria] + 4 H+ [cytosol] + 2 H2O [mitochondria] | several | - | MT-CO2 | -
draw_prot_P00441 | 15.9355 prot_pool => prot_P00441 | extracellular | - | SOD1 | -
(No2) | pmet_HMR_3960 [cytosol] + 1.38889e-08 prot_P00441 [extracellular] => H2O2 [cytosol] + O2 [cytosol] | several | - | SOD1 | -
draw_prot_P00491 | 32.1176 prot_pool => prot_P00491 | extracellular | - | PNP | -
draw_prot_P00492 | 24.5791 prot_pool => prot_P00492 | extracellular | - | HPRT1 | -
draw_prot_P00505 | 47.5172 prot_pool => prot_P00505 | extracellular | - | GOT2 | -
(No2) | 6.31313e-07 prot_P00505 [extracellular] + pmet_HMR_6768 [cytosol] => 4-hydroxyphenylpyruvate [cytosol] + glutamate [cytosol] | several | - | GOT2 | -
(No2) | 6.31313e-07 prot_P00505 [extracellular] + pmet_HMR_3912 [cytosol] => glutamate [cytosol] + mercaptopyruvate [cytosol] | several | - | GOT2 | -
(reversible) (No2) | 1.18708e-06 prot_P00505 [extracellular] + pmet_HMR_3912_REV [cytosol] => AKG [cytosol] + cysteine [cytosol] | several | - | GOT2 | -
draw_prot_P00519 | 122.872 prot_pool => prot_P00519 | extracellular | - | ABL1 | -
(No16) | pmet_HMR_7617 [cytosol] + 5.05051e-06 prot_P00519 [extracellular] => tyrosine-phosphate [cytosol] + ADP [cytosol] | several | - | ABL1 | -
draw_prot_P00558 | 44.6142 prot_pool => prot_P00558 | extracellular | - | PGK1 | -
(No2) | pmet_HMR_4368 [cytosol] + 1.05499e-07 prot_P00558 [extracellular] => 3-phospho-D-glycerate [cytosol] + ATP [cytosol] | several | - | PGK1 | -
(reversible) (No2) | 3.33467e-07 prot_P00558 [extracellular] + pmet_HMR_4368_REV [cytosol] => 1,3-bisphospho-D-glycerate [cytosol] + ADP [cytosol] | several | - | PGK1 | -
draw_prot_P00568 | 21.6346 prot_pool => prot_P00568 | extracellular | - | AK1 | -
(No3) | pmet_HMR_4002 [cytosol] + 7.09522e-07 prot_P00568 [extracellular] => AMP [cytosol] + ATP [cytosol] | several | - | AK1 | -
(No3) | 7.09522e-07 prot_P00568 [extracellular] + pmet_HMR_4004 [mitochondria] => AMP [mitochondria] + ATP [mitochondria] | several | - | AK1 | -
(No5) | 3.54761e-07 prot_P00568 [extracellular] + pmet_HMR_4480 [cytosol] => ATP [cytosol] + dAMP [cytosol] | several | - | AK1 | -
(reversible) (No3) | 3.15836e-07 prot_P00568 [extracellular] + pmet_HMR_4002_REV [cytosol] => 2 ADP [cytosol] | several | - | AK1 | -
(reversible) (No3) | 3.15836e-07 prot_P00568 [extracellular] + pmet_HMR_4004_REV [mitochondria] => 2 ADP [mitochondria] | several | - | AK1 | -
(reversible) (No5) | 3.15836e-07 prot_P00568 [extracellular] + pmet_HMR_4480_REV [cytosol] => ADP [cytosol] + dADP [cytosol] | several | - | AK1 | -
draw_prot_P00813 | 40.764 prot_pool => prot_P00813 | extracellular | - | ADA | -
draw_prot_P00918 | 29.2457 prot_pool => prot_P00918 | extracellular | - | CA2 | -
(No2) | pmet_HMR_3955 [cytosol] + 6.61376e-11 prot_P00918 [extracellular] => H+ [cytosol] + HCO3- [cytosol] | several | - | CA2 | -
(No2) | 6.61376e-11 prot_P00918 [extracellular] + pmet_HMR_0190 [cytosol] => ADP [cytosol] + lauric acid [extracellular] + Pi [cytosol] | several | - | CA2 | -
draw_prot_P00966 | 46.5298 prot_pool => prot_P00966 | extracellular | - | ASS1 | -
draw_prot_P02794 | 21.2254 prot_pool => prot_P02794 | extracellular | - | FTH1 | -
(No3) | pmet_HMR_3991 + 0.00220022 prot_P02794 => 4 Fe3+ + 2 H2O | extracellular | - | FTH1 | -
draw_prot_P03886 | 35.6603 prot_pool => prot_P03886 | extracellular | - | MT-ND1 | -
(No40) | pmet_HMR_6921 [mitochondria] + 0.000102881 prot_P03886 [extracellular] => 4 H+ [cytosol] + NAD+ [mitochondria] + ubiquinol [mitochondria] | several | - | MT-ND1 | -
draw_prot_P03891 | 38.9607 prot_pool => prot_P03891 | extracellular | - | MT-ND2 | -
(No37) | pmet_HMR_6921 [mitochondria] + 0.000102881 prot_P03891 [extracellular] => 4 H+ [cytosol] + NAD+ [mitochondria] + ubiquinol [mitochondria] | several | - | MT-ND2 | -
draw_prot_P03897 | 13.186 prot_pool => prot_P03897 | extracellular | - | MT-ND3 | -
(No39) | pmet_HMR_6921 [mitochondria] + 0.000102881 prot_P03897 [extracellular] => 4 H+ [cytosol] + NAD+ [mitochondria] + ubiquinol [mitochondria] | several | - | MT-ND3 | -
draw_prot_P03915 | 67.026 prot_pool => prot_P03915 | extracellular | - | MT-ND5 | -
(No38) | pmet_HMR_6921 [mitochondria] + 0.000102881 prot_P03915 [extracellular] => 4 H+ [cytosol] + NAD+ [mitochondria] + ubiquinol [mitochondria] | several | - | MT-ND5 | -
draw_prot_P03923 | 18.6219 prot_pool => prot_P03923 | extracellular | - | MT-ND6 | -
(No36) | pmet_HMR_6921 [mitochondria] + 0.000102881 prot_P03923 [extracellular] => 4 H+ [cytosol] + NAD+ [mitochondria] + ubiquinol [mitochondria] | several | - | MT-ND6 | -
draw_prot_P04035 | 97.4753 prot_pool => prot_P04035 | extracellular | - | HMGCR | -
draw_prot_P04040 | 59.7555 prot_pool => prot_P04040 | extracellular | - | CAT | -
(No1) | 2.56016e-09 prot_P04040 [extracellular] + pmet_HMR_3984 [peroxisome] => 2 H2O [peroxisome] + O2 [peroxisome] | several | - | CAT | -
(No2) | 1.28008e-09 prot_P04040 [extracellular] + pmet_HMR_4201 [cytosol] => formaldehyde [cytosol] + 2 H2O [cytosol] | several | - | CAT | -
draw_prot_P04049 | 73.051 prot_pool => prot_P04049 | extracellular | - | RAF1 | -
(No138) | pmet_HMR_9577 [cytosol] + 1.73611 prot_P04049 [extracellular] => ADP [cytosol] + phosphoprotein [cytosol] | several | - | RAF1 | -